Pathway: Carbon fixation pathways in prokaryotes - Lacticaseibacillus rhamnosus Lc 705
KEGG pathway lrl00720
Organism: Lacticaseibacillus rhamnosus Lc 705 (Prokaryotes > Bacteria > Bacilli > Lacticaseibacillus)
Derived from the reference map by orthology, which does not show that the pathway is active here.
Class: Metabolism > Energy metabolism

Phosphate acetyltransferase-acetate kinase pathway, acetyl-CoA => acetate (module M00579, complete in this genome):
1) Acetyl-CoA <=> Acetyl phosphate. Acetyl-CoA + Orthophosphate <=> CoA + Acetyl phosphate (R00230, EC 2.3.1.8). Catalysed by phosphate acetyltransferase: pta (LC705_01015).
2) Acetyl phosphate <=> Acetate. ATP + Acetate <=> ADP + Acetyl phosphate (R00315, EC 2.7.2.1). Catalysed by acetate kinase: ackA (LC705_00179), ackA (LC705_02179).

Further reactions:
Acetyl-CoA => Malonyl-CoA. ATP + Acetyl-CoA + HCO3- <=> ADP + Orthophosphate + Malonyl-CoA (R00742, EC 6.4.1.2). Catalysed by acetyl-CoA carboxylase, biotin carboxylase subunit: accC (LC705_02108); acetyl-CoA carboxylase carboxyl transferase subunit beta: accD (LC705_02107); acetyl-CoA carboxylase biotin carboxyl carrier protein: accB (LC705_02110).
Fumarate <=> (S)-Malate. (S)-Malate <=> Fumarate + H2O (R01082, EC 4.2.1.2). Catalysed by fumarate hydratase, class II: fumC (LC705_02404).
Acetoacetyl-CoA => Acetyl-CoA. 2 Acetyl-CoA <=> CoA + Acetoacetyl-CoA (R00238, EC 2.3.1.9). Catalysed by acetyl-CoA C-acetyltransferase: phbA (LC705_01822).
Pyruvate => Phosphoenolpyruvate. ATP + Pyruvate + Orthophosphate <=> AMP + Phosphoenolpyruvate + Diphosphate (R00206, EC 2.7.9.1). Catalysed by pyruvate, orthophosphate dikinase: ppdK (LC705_02343).
Pyruvate => Oxaloacetate. ATP + Pyruvate + HCO3- <=> ADP + Orthophosphate + Oxaloacetate (R00344, EC 6.4.1.1). Catalysed by pyruvate carboxylase: pyc (LC705_01343).
Formate + Tetrahydrofolate => 10-Formyltetrahydrofolate. Tetrahydrofolate + Formate + ATP <=> ADP + Orthophosphate + 10-Formyltetrahydrofolate (R00943, EC 6.3.4.3). Catalysed by formate--tetrahydrofolate ligase: fhs (LC705_01481).
10-Formyltetrahydrofolate => 5,10-Methenyltetrahydrofolate. 5,10-Methenyltetrahydrofolate + H2O <=> 10-Formyltetrahydrofolate + H+ (R01655, EC 3.5.4.9). Catalysed by methylenetetrahydrofolate dehydrogenase (NADP+) / methenyltetrahydrofolate cyclohydrolase: folD (LC705_01664).
5,10-Methenyltetrahydrofolate => 5,10-Methylenetetrahydrofolate. 5,10-Methylenetetrahydrofolate + NADP+ <=> 5,10-Methenyltetrahydrofolate + NADPH (R01220, EC 1.5.1.5). Catalysed by methylenetetrahydrofolate dehydrogenase (NADP+) / methenyltetrahydrofolate cyclohydrolase: folD.
5,10-Methylenetetrahydrofolate => 5-Methyltetrahydrofolate. 5-Methyltetrahydrofolate + NAD+ <=> 5,10-Methylenetetrahydrofolate + NADH + H+ (R07168, EC 1.5.1.54). Catalysed by methylenetetrahydrofolate reductase (NADH): metF (LC705_00573).

Modules complete in this genome:
Phosphate acetyltransferase-acetate kinase pathway, acetyl-CoA => acetate (M00579)
